Pentose phosphate pathway in Enterococcus faecalis ERV93
Subsystem of AGORA2 Enterococcus faecalis ERV93, a genome-scale metabolic model of Enterococcus faecalis ERV93, version 2.01. It holds 26 reactions and 33 genes.

1. 5-dehydro-D-gluconate reductase, EC 1.1.1.69
   5-Dehydro-D-gluconate + H+ + NADPH <-> D-gluconate + NADP+  (cytosol)
   Genes: WP_002355302.1 or WP_002359838.1

2. gluconokinase, EC 2.7.1.12
   ATP + D-gluconate -> 6-Phospho-D-gluconate + ADP + H+  (cytosol)
   Genes: HMPREF1343_RS15155 or HMPREF1343_RS15155

3. 6-phosphogluconate dehydratase, EC 4.2.1.12
   6-Phospho-D-gluconate -> 2-Dehydro-3-deoxy-D-gluconate 6-phosphate + H2O  (cytosol)

4. 2-dehydro-3-deoxy-phosphogluconate aldolase, EC 4.1.2.14
   2-Dehydro-3-deoxy-D-gluconate 6-phosphate -> Glyceraldehyde 3-phosphate + Pyruvate  (cytosol)

5. 2-Deoxy-D-ribose-5-phosphate acetaldehyde-lyase, EC 4.1.2.4
   2-deoxy-D-ribose 5-phosphate(2-) <-> Acetaldehyde + Glyceraldehyde 3-phosphate  (cytosol)
   Genes: HMPREF1343_RS16365

6. Transketolase, EC 2.2.1.1
   alpha-D-Ribose 5-phosphate + D-xylulose 5-phosphate(2-) <-> Glyceraldehyde 3-phosphate + Sedoheptulose 7-phosphate  (cytosol)
   Genes: 1134800.3.1363_42.peg

7. Transketolase, EC 2.2.1.1
   D-Erythrose 4-phosphate + D-xylulose 5-phosphate(2-) <-> D-Fructose 6-phosphate + Glyceraldehyde 3-phosphate  (cytosol)
   Genes: 1134800.3.1363_42.peg

8. ATPSedoheptulose 7-phosphate 1-phosphotransferase, EC 2.7.1.11
   ATP + Sedoheptulose 7-phosphate -> ADP + H+ + Sedoheptulose 1,7-bisphosphate  (cytosol)
   Genes: HMPREF1343_RS06410 or HMPREF1343_RS14445

9. Sedoheptulose 1,7-bisphosphate D-glyceraldehyde-3-phosphate-lyase, EC 4.1.2.13
   Sedoheptulose 1,7-bisphosphate <-> Dihydroxyacetone phosphate + D-Erythrose 4-phosphate  (cytosol)
   Genes: HMPREF1343_RS08845

10. Phosphogluconate Dehydrogenase, EC 1.1.1.351, 1.1.1.44
   6-Phospho-D-gluconate + NADP+ -> CO2 + NADPH + D-ribulose 5-phosphate(2-)  (cytosol)
   Genes: 1134800.3.2253_18.peg or 1134800.3.485_18.peg

11. Ribulose 5-Phosphate 3-Epimerase, EC 5.1.3.1
   D-ribulose 5-phosphate(2-) <-> D-xylulose 5-phosphate(2-)  (cytosol)
   Genes: (WP_002354925.1 or HMPREF1343_RS15630) or (WP_002356893.1 or HMPREF1343_RS08635)

12. Ribose-5-Phosphate Isomerase, EC 5.3.1.6
   alpha-D-Ribose 5-phosphate <-> D-ribulose 5-phosphate(2-)  (cytosol)
   Genes: 1134800.3.2403_39.peg

13. Deoxyribokinase, EC 2.7.1.15
   ATP + 2-deoxy-D-ribose -> 2-deoxy-D-ribose 5-phosphate(2-) + ADP + H+  (cytosol)
   Genes: HMPREF1343_RS05840 or WP_002355101.1

14. 2-Deoxy-D-Ribose 1-Phosphate 1, 5-Phosphomutase Ec:5.4.2.7
   2-Deoxy-D-ribose 1-phosphate <-> 2-deoxy-D-ribose 5-phosphate(2-)  (cytosol)
   Genes: WP_002356179.1 or HMPREF1343_RS16330

15. beta-D-Glucose-6-phosphateNADP+ 1-oxoreductase, EC 1.1.1.49
   beta-D-glucose 6-phosphate + NADP+ <-> 6-phospho-D-glucono-1,5-lactone + H+ + NADPH  (cytosol)
   Genes: 1134800.3.1877_46.peg

16. 6-Phosphogluconolactonase, EC 3.1.1.31
   6-phospho-D-glucono-1,5-lactone + H2O -> 6-Phospho-D-gluconate + H+  (cytosol)
   Genes: 1134800.3.771_32.peg

17. glucose 6-phosphate dehydrogenase
   D-Glucose 6-phosphate + NADP+ -> 6-phospho-D-glucono-1,5-lactone + H+ + NADPH  (cytosol)
   Genes: 1134800.3.1877_46.peg

18. Glucose dehydrogenase (ubiquinone-8 as acceptor)
   D-glucose [extracellular space] + H2O [extracellular space] + Ubiquinone-8 [cytosol] -> D-gluconate [extracellular space] + H+ [extracellular space] + Ubiquinol-8 [cytosol]

19. beta-D-Glucose:NAD+ 1-oxoreductase, EC 1.1.1.47
   beta D-glucose + NAD+ <-> Gluconolactone + H+ + NADH  (cytosol)
   Genes: 1134800.3.2472_16.peg

20. beta-D-Glucose:NADP+ 1-oxoreductase, EC 1.1.1.47
   beta D-glucose + NADP+ <-> Gluconolactone + H+ + NADPH  (cytosol)
   Genes: 1134800.3.2472_16.peg

21. ATP:Sedoheptulose 1-Phosphotransferase, EC 2.7.1.3
   Sedoheptulose + ATP <-> Sedoheptulose 1-phosphate + ADP + H+  (cytosol)
   Genes: HMPREF1343_RS16395

22. Phosphopentomutase, EC 5.4.2.-, 5.4.2.2, 5.4.2.7
   alpha-D-Ribose 1-phosphate <-> alpha-D-Ribose 5-phosphate  (cytosol)
   Genes: (WP_002356179.1 or HMPREF1343_RS16330) or (HMPREF1343_RS15445 or WP_002355844.1 or WP_002383215.1 or HMPREF1343_RS13250)

23. Phosphoribosylpyrophosphate Synthetase, EC 2.7.6.1
   ATP + alpha-D-Ribose 5-phosphate <-> AMP + H+ + 5-Phospho-alpha-D-ribose 1-diphosphate  (cytosol)
   Genes: WP_002381060.1 or HMPREF1343_RS08350 or HMPREF1343_RS15435

24. Ribokinase, EC 2.7.1.15
   ATP + D-ribose -> ADP + H+ + alpha-D-Ribose 5-phosphate  (cytosol)
   Genes: HMPREF1343_RS05840 or WP_002355101.1

25. D-Ribulokinase, EC 2.7.1.47
   ATP + D-ribulose -> ADP + H+ + D-ribulose 5-phosphate(2-)  (cytosol)
   Genes: WP_002382486.1 or HMPREF1343_RS04220

26. Xylulokinase, EC 2.7.1.17
   ATP + D-xylulose -> ADP + H+ + D-xylulose 5-phosphate(2-)  (cytosol)
   Genes: HMPREF1343_RS18560

Genes: WP_002355302.1, WP_002359838.1, HMPREF1343_RS05840, WP_002355101.1, HMPREF1343_RS16365, HMPREF1343_RS08845, 1134800.3.1877_46.peg, 1134800.3.2253_18.peg, 1134800.3.485_18.peg, HMPREF1343_RS15155, 1134800.3.2472_16.peg, HMPREF1343_RS16395, HMPREF1343_RS06410, HMPREF1343_RS14445, 1134800.3.771_32.peg, WP_002356179.1, HMPREF1343_RS16330, HMPREF1343_RS15445, WP_002355844.1, WP_002383215.1, HMPREF1343_RS13250, WP_002381060.1, HMPREF1343_RS08350, HMPREF1343_RS15435, WP_002382486.1, HMPREF1343_RS04220, WP_002354925.1, HMPREF1343_RS15630, WP_002356893.1, HMPREF1343_RS08635, 1134800.3.2403_39.peg, 1134800.3.1363_42.peg, HMPREF1343_RS18560